bile acid biosynthesis, neutral pathway in an organism or community that the file does not name
Subsystem of Mergem of  translated to metanetx (mergem v1.1.0) (natJimenez/eukaryo_methods), a genome-scale metabolic model of an organism or community that the file does not name. It holds 18 reactions and 22 genes.

1. choloyl-CoA:propanoyl-CoA C-acyltransferase
   CoA + 3α,7α,12α-trihydroxy-24-oxo-5-β-cholestanoyl CoA => choloyl-CoA + propanoyl-CoA  (cytosol)
   Genes: gp_EGV__NINE____SEVEN____NINE____FIVE____ZERO______FOUR____SIX______ONE__

2. choloyl-CoA glycine N-acyltransferase
   choloyl-CoA + glycine => H+ + glycocholate + CoA  (cytosol)
   Genes: gp_EGW__ZERO____ONE____SIX____THREE____FIVE______FOUR____SIX______ONE__ or gp_EGW__ZERO____ONE____SIX____THREE____SEVEN______FOUR____SIX______ONE__ or gp_EGW__ZERO____ONE____SIX____THREE____ONE______FOUR____SIX______ONE__ or gp_EGW__ZERO____ONE____SIX____THREE____FOUR______FOUR____SIX______ONE__ or gp_EGW__ZERO____ONE____FIVE____NINE____NINE______FOUR____SIX______ONE__ or gp_EGW__ZERO____ONE____SIX____THREE____TWO______FOUR____SIX______ONE__ or gp_EGW__ZERO____ONE____FIVE____NINE____EIGHT______FOUR____SIX______ONE__ or gp_EGW__ZERO____ONE____SIX____THREE____SIX______FOUR____SIX______ONE__

3. choloyl-CoA taurine N-acyltransferase
   choloyl-CoA + taurine => H+ + taurocholate + CoA  (cytosol)
   Genes: gp_EGW__ZERO____ONE____SIX____THREE____FIVE______FOUR____SIX______ONE__ or gp_EGW__ZERO____ONE____SIX____THREE____SEVEN______FOUR____SIX______ONE__ or gp_EGW__ZERO____ONE____SIX____THREE____ONE______FOUR____SIX______ONE__ or gp_EGW__ZERO____ONE____SIX____THREE____FOUR______FOUR____SIX______ONE__ or gp_EGW__ZERO____ONE____FIVE____NINE____NINE______FOUR____SIX______ONE__ or gp_EGW__ZERO____ONE____SIX____THREE____TWO______FOUR____SIX______ONE__ or gp_EGW__ZERO____ONE____FIVE____NINE____EIGHT______FOUR____SIX______ONE__ or gp_EGW__ZERO____ONE____SIX____THREE____SIX______FOUR____SIX______ONE__

4. (24E)-3α,7α,12α-trihydroxy-5β-cholest-24-enoyl-CoA hydratase
   (24R,25R)-3α,7α,12α,24-tetrahydroxy-5β-cholestanoyl CoA <=> (24E)-3α,7α,12α-trihydroxy-5β-cholest-24-enoyl-CoA + H2O  (cytosol)
   Genes: gp_EGW__ZERO____EIGHT____SIX____FIVE____SEVEN______FOUR____SIX______ONE__

5. very long-chain acyl-CoA synthetase
   CoA + (25R)-3α,7α,12α-trihydroxy-5β-cholestan-26-oate + ATP => AMP + (25R)-3α,7α,12α-trihydroxy-5β-cholestanoyl-CoA + diphosphate  (cytosol)
   Genes: gp_EGW__ZERO____SIX____SEVEN____SIX____FOUR______FOUR____SIX______ONE__ or gp_EGW__ZERO____NINE____SEVEN____NINE____TWO______FOUR____SIX______ONE__ or gp_EGW__ZERO____NINE____SEVEN____NINE____ONE______FOUR____SIX______ONE__

6. x racemase
   (25S)-3α,7α,12α-trihydroxy-5β-cholestanoyl-CoA <=> (25R)-3α,7α,12α-trihydroxy-5β-cholestanoyl-CoA  (cytosol)
   Genes: gp_EGV__NINE____TWO____THREE____ZERO____FOUR______FOUR____SIX______ONE__ or gp_EGW__ZERO____ZERO____NINE____TWO____ONE______FOUR____SIX______ONE__

7. cholesterol 7α-monooxygenase
   cholesterol + a reduced [NADPH-hemoprotein reductase] + oxygen => 7α-hydroxycholesterol + an oxidized [NADPH-hemoprotein reductase] + H2O  (cytosol)
   Genes: gp_EGV__NINE____FIVE____EIGHT____ONE____TWO______FOUR____SIX______ONE__ or gp_EGW__ONE____TWO____FIVE____FOUR____EIGHT______FOUR____SIX______ONE__

8. cholest-5-ene-3β,7α-diol 3β-dehydrogenase
   7α-hydroxycholesterol + NAD+ => 7α-hydroxycholest-4-en-3-one + NADH + H+  (cytosol)
   Genes: gp_EGW__ZERO____THREE____TWO____THREE____EIGHT______FOUR____SIX______ONE__

9. 7α-hydroxycholest-4-en-3-one 12α-hydroxylase
   7α-hydroxycholest-4-en-3-one + 2 a ferrocytochrome b5 + 2 H+ + oxygen => 7α,12α-dihydroxycholest-4-en-3-one + 2 a ferricytochrome b5 + H2O  (cytosol)
   Genes: gp_EGW__ZERO____FOUR____ZERO____NINE____FOUR______FOUR____SIX______ONE__

10. 7α,12α-dihydroxycholest-4-en-3-one reductase
   7α,12α-dihydroxycholest-4-en-3-one + NADPH + H+ => 7α,12α-dihydroxy-5β-cholestan-3-one + NADP+  (cytosol)
   Genes: gp_EGV__NINE____FIVE____ZERO____NINE____FOUR______FOUR____SIX______ONE__ or gp_EGV__NINE____NINE____ZERO____FOUR____FIVE______FOUR____SIX______ONE__ or gp_EGV__NINE____FIVE____ZERO____NINE____THREE______FOUR____SIX______ONE__

11. 5β-cholestane-3α,7α,12α-triol 3-dehydrogenase
   7α,12α-dihydroxy-5β-cholestan-3-one + NAD(P)H + H+ => 5β-cholestane-3α,7α,12α-triol + NAD(P)+  (cytosol)
   Genes: gp_EGV__NINE____FIVE____ZERO____NINE____FOUR______FOUR____SIX______ONE__ or gp_EGV__NINE____FIVE____ZERO____NINE____THREE______FOUR____SIX______ONE__

12. 7α-hydroxycholest-4-en-3-one reductase
   7α-hydroxycholest-4-en-3-one + NADPH + H+ => 7α-hydroxy-5β-cholestan-3-one + NADP+  (cytosol)
   Genes: gp_EGV__NINE____FIVE____ZERO____NINE____FOUR______FOUR____SIX______ONE__ or gp_EGV__NINE____NINE____ZERO____FOUR____FIVE______FOUR____SIX______ONE__ or gp_EGV__NINE____FIVE____ZERO____NINE____THREE______FOUR____SIX______ONE__

13. 5β-cholestane-3α,7α-diol 3-dehydrogenase
   7α-hydroxy-5β-cholestan-3-one + NAD(P)H + H+ => 5β-cholestane-3α,7α-diol + NAD(P)+  (cytosol)
   Genes: gp_EGV__NINE____FIVE____ZERO____NINE____FOUR______FOUR____SIX______ONE__ or gp_EGV__NINE____FIVE____ZERO____NINE____THREE______FOUR____SIX______ONE__

14. x racemase
   (25S)-3α,7α-dihydroxy-5β-cholestanoyl-CoA <=> (25R)-3α,7α-dihydroxy-5β-cholestanoyl-CoA  (cytosol)
   Genes: gp_EGV__NINE____TWO____THREE____ZERO____FOUR______FOUR____SIX______ONE__ or gp_EGW__ZERO____ZERO____NINE____TWO____ONE______FOUR____SIX______ONE__

15. (24E)-3α,7α-dihydroxy-5β-cholest-24-enoyl-CoA hydratase
   (24E)-3α,7α-dihydroxy-5β-cholest-24-enoyl-CoA + H2O => (24R,25R)-3α,7α,24-trihydroxy-5β-cholestanoyl CoA  (cytosol)
   Genes: gp_EGW__ZERO____EIGHT____SIX____FIVE____SEVEN______FOUR____SIX______ONE__

16. chenodeoxycholoyl-CoA:propanoyl-CoA C-acyltransferase
   3α,7α-dihydroxy-24-oxo-5β-cholestanoyl CoA + CoA => chenodeoxycholoyl-CoA + propanoyl-CoA  (cytosol)
   Genes: gp_EGV__NINE____SEVEN____NINE____FIVE____ZERO______FOUR____SIX______ONE__

17. chenodeoxycholoyl-CoA glycine N-acyltransferase
   chenodeoxycholoyl-CoA + glycine => H+ + glycochenodeoxycholate + CoA  (cytosol)
   Genes: gp_EGW__ZERO____ONE____SIX____THREE____FIVE______FOUR____SIX______ONE__ or gp_EGW__ZERO____ONE____SIX____THREE____SEVEN______FOUR____SIX______ONE__ or gp_EGW__ZERO____ONE____SIX____THREE____ONE______FOUR____SIX______ONE__ or gp_EGW__ZERO____ONE____SIX____THREE____FOUR______FOUR____SIX______ONE__ or gp_EGW__ZERO____ONE____FIVE____NINE____NINE______FOUR____SIX______ONE__ or gp_EGW__ZERO____ONE____SIX____THREE____TWO______FOUR____SIX______ONE__ or gp_EGW__ZERO____ONE____FIVE____NINE____EIGHT______FOUR____SIX______ONE__ or gp_EGW__ZERO____ONE____SIX____THREE____SIX______FOUR____SIX______ONE__

18. chenodeoxycholoyl-CoA taurine N-acyltransferase
   chenodeoxycholoyl-CoA + taurine => H+ + taurochenodeoxycholate + CoA  (cytosol)
   Genes: gp_EGW__ZERO____ONE____SIX____THREE____FIVE______FOUR____SIX______ONE__ or gp_EGW__ZERO____ONE____SIX____THREE____SEVEN______FOUR____SIX______ONE__ or gp_EGW__ZERO____ONE____SIX____THREE____ONE______FOUR____SIX______ONE__ or gp_EGW__ZERO____ONE____SIX____THREE____FOUR______FOUR____SIX______ONE__ or gp_EGW__ZERO____ONE____FIVE____NINE____NINE______FOUR____SIX______ONE__ or gp_EGW__ZERO____ONE____SIX____THREE____TWO______FOUR____SIX______ONE__ or gp_EGW__ZERO____ONE____FIVE____NINE____EIGHT______FOUR____SIX______ONE__ or gp_EGW__ZERO____ONE____SIX____THREE____SIX______FOUR____SIX______ONE__